One subsystem of iML1515_NMN_GAPN_anaerobic (SystemsBioinformatics/CatProductsAnalysis), a genome-scale metabolic model of Escherichia coli str. K-12 substr. MG1655: 14 reactions and 22 genes.
The model file names no subsystems; reactions are grouped by the subsystem or pathway that their identifiers have in BiGG, VMH, KEGG or MetaCyc, so a group may be only a fragment of its pathway.

- 2-Demethylmenaquinol 8 + Fumarate => 2-Demethylmenaquinone 8 + Succinate in the cytosol. Fumarate reductase (EC 1.3.99.1), encoded by frdC and frdD and frdB and frdA.
- ATP + CoA + Succinate <=> ADP + Phosphate + Succinyl-CoA in the cytosol. Succinyl-CoA synthetase (ADP-forming) (EC 6.2.1.5), encoded by sucD and sucC.
- Fumarate + H2O <=> L-Malate in the cytosol. Fumarase (EC 4.2.1.2), encoded by fumA or fumB or fumC.
- L-Malate + NAD+ <=> H+ + NADH + Oxaloacetate in the cytosol. Malate dehydrogenase (EC 1.1.1.37, 1.1.1.299), encoded by mdh.
- Acetyl-CoA + H2O + Oxaloacetate => Citrate + CoA + H+ in the cytosol. Citrate synthase (EC 2.3.3.16, 2.3.3.1, 2.3.3.3), encoded by gltA.
- Citrate => Acetate + Oxaloacetate in the cytosol. Citrate lyase (EC 4.1.3.6), encoded by citX and (citD and citE and citF).
- Citrate <=> Cis-Aconitate + H2O in the cytosol. Aconitase (half-reaction A, Citrate hydro-lyase) (EC 4.2.1.3), encoded by acnB or acnA.
- Cis-Aconitate + H2O <=> Isocitrate in the cytosol. Aconitase (half-reaction B, Isocitrate hydro-lyase) (EC 4.2.1.3), encoded by acnB or acnA.
- Isocitrate + NADP+ <=> 2-Oxoglutarate + CO2 + NADPH in the cytosol. Isocitrate dehydrogenase (NADP) (EC 1.1.1.42), encoded by icd.
- 2-Oxoglutarate + CoA + NAD+ => CO2 + NADH + Succinyl-CoA in the cytosol. 2-Oxogluterate dehydrogenase (EC 1.2.1.52, 2.3.1.61, 1.8.1.4, 1.2.4.2), encoded by sucB and lpd and sucA.
- L-Malate + Menaquinone 8 => Menaquinol 8 + Oxaloacetate in the cytosol. Malate dehydrogenase (menaquinone 8 as acceptor), encoded by mqo.
- Fumarate + Menaquinol 8 => Menaquinone 8 + Succinate in the cytosol. Fumarate reductase, encoded by frdC and frdD and frdB and frdA.
- L-Malate + Ubiquinone-8 => Oxaloacetate + Ubiquinol-8 in the cytosol. Malate dehydrogenase (ubiquinone 8 as acceptor), encoded by mqo.
- L-Malate + O2 => Hydrogen peroxide + Oxaloacetate in the cytosol. Malate oxidase (EC 1.1.5.4), no gene assigned.

Subsystem: Citric Acid Cycle